Fatty acid elongation (odd-chain) in Homo sapiens
Subsystem of blankName (saracardoso/Metabolic_Models), a genome-scale metabolic model of Homo sapiens. It holds 12 reactions and 15 genes.

1. MAR02259, EC 2.3.1.199
   H+ + heptadecanoyl-CoA + malonyl-CoA -> 3-oxononadecanoyl-CoA + CO2 + CoA  (cytosol)
   Genes: ELOVL5 or ELOVL1 or ELOVL4 or ELOVL3 or ELOVL7 or ELOVL6 or ELOVL2
   Evidence: PMID 10479480

2. MAR02260, EC 1.1.1.330
   3-oxononadecanoyl-CoA + H+ + NADPH -> 3-hydroxynonadecanoyl-CoA + NADP+  (cytosol)
   Genes: HSD17B12
   Evidence: PMID 10479480

3. MAR02261, EC 4.2.1.134
   3-hydroxynonadecanoyl-CoA -> (2E)-nonadecenoyl-CoA + H2O  (cytosol)
   Genes: HACD3 or HIGD2A or HACD1 or HACD4 or HACD2
   Evidence: PMID 10479480

4. MAR02262, EC 1.3.1.93
   (2E)-nonadecenoyl-CoA + H+ + NADPH -> NADP+ + nonadecanoyl-CoA  (cytosol)
   Genes: TECR or TECRL
   Evidence: PMID 10479480

5. MAR02263, EC 2.3.1.199
   H+ + malonyl-CoA + nonadecanoyl-CoA -> 3-oxoheneicosanoyl-CoA + CO2 + CoA  (cytosol)
   Genes: ELOVL5 or ELOVL1 or ELOVL4 or ELOVL3 or ELOVL7 or ELOVL6 or ELOVL2
   Evidence: PMID 10479480

6. MAR02264, EC 1.1.1.330
   3-oxoheneicosanoyl-CoA + H+ + NADPH -> 3-hydroxyheneicosanoyl-CoA + NADP+  (cytosol)
   Genes: HSD17B12
   Evidence: PMID 10479480

7. MAR02265, EC 4.2.1.134
   3-hydroxyheneicosanoyl-CoA -> (2E)-heneicosenoyl-CoA + H2O  (cytosol)
   Genes: HACD3 or HIGD2A or HACD1 or HACD4 or HACD2
   Evidence: PMID 10479480

8. MAR02266, EC 1.3.1.93
   (2E)-heneicosenoyl-CoA + H+ + NADPH -> heneicosanoyl-CoA + NADP+  (cytosol)
   Genes: TECR or TECRL
   Evidence: PMID 10479480

9. MAR02267, EC 2.3.1.199
   H+ + heneicosanoyl-CoA + malonyl-CoA -> 3-oxotricosanoyl-CoA + CO2 + CoA  (cytosol)
   Genes: ELOVL5 or ELOVL1 or ELOVL4 or ELOVL3 or ELOVL7 or ELOVL6 or ELOVL2
   Evidence: PMID 10479480

10. MAR02268, EC 1.1.1.330
   3-oxotricosanoyl-CoA + H+ + NADPH -> 3-hydroxytricosanoyl-CoA + NADP+  (cytosol)
   Genes: HSD17B12
   Evidence: PMID 10479480

11. MAR02269, EC 4.2.1.134
   3-hydroxytricosanoyl-CoA -> (2E)-tricosenoyl-CoA + H2O  (cytosol)
   Genes: HACD3 or HIGD2A or HACD1 or HACD4 or HACD2
   Evidence: PMID 10479480

12. MAR02270, EC 1.3.1.93
   (2E)-tricosenoyl-CoA + H+ + NADPH -> NADP+ + tricosanoyl-CoA  (cytosol)
   Genes: TECR
   Evidence: PMID 10479480